# Aminoacyl-tRNA biosynthesis - Nostoc sp. UHCC 0926
KEGG pathway nosq00970
Organism: Nostoc sp. UHCC 0926 (Prokaryotes > Bacteria > Cyanobacteriota > Nostoc)
Genes are placed on KEGG's reference pathway by orthology. The organism may not use every step.
Only part of this genome's gene assignments is listed here.
Class: Genetic Information Processing > Translation

[Reactions]
L-Tyrosine => L-Tyrosyl-tRNA(Tyr). ATP + L-Tyrosine + tRNA(Tyr) <=> AMP + Diphosphate + L-Tyrosyl-tRNA(Tyr) (R02918, EC 6.1.1.1). Catalysed by tyrosyl-tRNA synthetase: tyrS (PQG02_23130).
L-Alanine => L-Alanyl-tRNA. ATP + L-Alanine + tRNA(Ala) <=> AMP + Diphosphate + L-Alanyl-tRNA (R03038, EC 6.1.1.7). Catalysed by alanyl-tRNA synthetase: alaS (PQG02_24195).
L-Arginine => L-Arginyl-tRNA(Arg). ATP + L-Arginine + tRNA(Arg) <=> AMP + Diphosphate + L-Arginyl-tRNA(Arg) (R03646, EC 6.1.1.19). Catalysed by arginyl-tRNA synthetase: argS (PQG02_15735).
L-Asparagine => L-Asparaginyl-tRNA(Asn). ATP + L-Asparagine + tRNA(Asn) <=> AMP + Diphosphate + L-Asparaginyl-tRNA(Asn) (R03648, EC 6.1.1.22). Catalysed by asparaginyl-tRNA synthetase: asnS (PQG02_05340).
L-Asparaginyl-tRNA(Asn) => L-Aspartyl-tRNA(Asn). L-Asparaginyl-tRNA(Asn) + L-Glutamate + Orthophosphate + ADP <=> L-Aspartyl-tRNA(Asn) + L-Glutamine + ATP + H2O (R04212, EC 6.3.5.6). Catalysed by aspartyl-tRNA(Asn)/glutamyl-tRNA(Gln) amidotransferase subunit A: gatA (PQG02_19660); aspartyl-tRNA(Asn)/glutamyl-tRNA(Gln) amidotransferase subunit B: gatB (PQG02_08100); aspartyl-tRNA(Asn)/glutamyl-tRNA(Gln) amidotransferase subunit C: gatC (PQG02_24990).
L-Cysteine => L-Cysteinyl-tRNA(Cys). ATP + L-Cysteine + tRNA(Cys) <=> AMP + Diphosphate + L-Cysteinyl-tRNA(Cys) (R03650, EC 6.1.1.16). Catalysed by cysteinyl-tRNA synthetase: cysS (PQG02_22725).
Glutaminyl-tRNA => L-Glutamyl-tRNA(Gln). Glutaminyl-tRNA + L-Glutamate + Orthophosphate + ADP <=> L-Glutamyl-tRNA(Gln) + L-Glutamine + ATP + H2O (R03905, EC 6.3.5.7). Catalysed by aspartyl-tRNA(Asn)/glutamyl-tRNA(Gln) amidotransferase subunit A: gatA; aspartyl-tRNA(Asn)/glutamyl-tRNA(Gln) amidotransferase subunit B: gatB; aspartyl-tRNA(Asn)/glutamyl-tRNA(Gln) amidotransferase subunit C: gatC.
Glycine => Glycyl-tRNA(Gly). ATP + Glycine + tRNA(Gly) <=> AMP + Diphosphate + Glycyl-tRNA(Gly) (R03654, EC 6.1.1.14). Catalysed by glycyl-tRNA synthetase alpha chain: glyQ (PQG02_24025); glycyl-tRNA synthetase beta chain: glyS (PQG02_15755).
L-Histidine => L-Histidyl-tRNA(His). ATP + L-Histidine + tRNA(His) <=> AMP + Diphosphate + L-Histidyl-tRNA(His) (R03655, EC 6.1.1.21). Catalysed by histidyl-tRNA synthetase: hisS (PQG02_20750).
L-Isoleucine => L-Isoleucyl-tRNA(Ile). ATP + L-Isoleucine + tRNA(Ile) <=> AMP + Diphosphate + L-Isoleucyl-tRNA(Ile) (R03656, EC 6.1.1.5). Catalysed by isoleucyl-tRNA synthetase: ileS (PQG02_27610).
L-Leucine => L-Leucyl-tRNA. ATP + L-Leucine + tRNA(Leu) <=> AMP + Diphosphate + L-Leucyl-tRNA (R03657, EC 6.1.1.4). Catalysed by leucyl-tRNA synthetase: leuS (PQG02_08520).
L-Lysine => L-Lysyl-tRNA. ATP + L-Lysine + tRNA(Lys) <=> AMP + Diphosphate + L-Lysyl-tRNA (R03658, EC 6.1.1.6). Catalysed by lysyl-tRNA synthetase, class II: lysS (PQG02_03235).
L-Methionine => L-Methionyl-tRNA. ATP + L-Methionine + tRNA(Met) <=> AMP + Diphosphate + L-Methionyl-tRNA (R03659, EC 6.1.1.10). Catalysed by methionyl-tRNA synthetase: metG (PQG02_01820).
L-Methionyl-tRNA + 10-Formyltetrahydrofolate <=> Tetrahydrofolate + N-Formylmethionyl-tRNA (R03940, EC 2.1.2.9). Catalysed by methionyl-tRNA formyltransferase: fmt (PQG02_11455).
L-Phenylalanine => L-Phenylalanyl-tRNA(Phe). ATP + L-Phenylalanine + tRNA(Phe) <=> AMP + Diphosphate + L-Phenylalanyl-tRNA(Phe) (R03660, EC 6.1.1.20). Catalysed by phenylalanyl-tRNA synthetase alpha chain: pheS (PQG02_30535); phenylalanyl-tRNA synthetase beta chain: pheT (PQG02_28510).
L-Proline => L-Prolyl-tRNA(Pro). ATP + L-Proline + tRNA(Pro) <=> AMP + Diphosphate + L-Prolyl-tRNA(Pro) (R03661, EC 6.1.1.15). Catalysed by prolyl-tRNA synthetase: PQG02_09240.
L-Threonine => L-Threonyl-tRNA(Thr). ATP + L-Threonine + tRNA(Thr) <=> AMP + Diphosphate + L-Threonyl-tRNA(Thr) (R03663, EC 6.1.1.3). Catalysed by threonyl-tRNA synthetase: thrS (PQG02_20230).
L-Tryptophan => L-Tryptophanyl-tRNA(Trp). ATP + L-Tryptophan + tRNA(Trp) <=> AMP + Diphosphate + L-Tryptophanyl-tRNA(Trp) (R03664, EC 6.1.1.2). Catalysed by tryptophanyl-tRNA synthetase: trpS (PQG02_04645).
L-Aspartate => L-Aspartyl-tRNA(Asp). tRNA(Asp) + L-Aspartate + ATP <=> L-Aspartyl-tRNA(Asp) + Diphosphate + AMP (R05577, EC 6.1.1.12). Catalysed by aspartyl-tRNA synthetase: aspS (PQG02_11045).
L-Glutamate => L-Glutamyl-tRNA(Glu). tRNA(Glu) + L-Glutamate + ATP <=> L-Glutamyl-tRNA(Glu) + Diphosphate + AMP (R05578, EC 6.1.1.17). Catalysed by glutamyl-tRNA synthetase: gltX (PQG02_21320).

[Other genes on the map]
PQG02_02660: tRNA-Trp [K14235]
